One subsystem of bin27.mdl (vicru93/Community-scale-metabolic-modelling-in-AD), a genome-scale metabolic model of an organism or community that the file does not name: 57 reactions and 28 genes.
The model file names no subsystems; reactions are grouped by the subsystem or pathway that their identifiers have in BiGG, VMH, KEGG or MetaCyc, so a group may be only a fragment of its pathway.

- H+ [extracellular space] + Fumarate [extracellular space] <=> H+ [cytosol] + Fumarate [cytosol]. Transport of dicarboxylates, extracellular (EC 2.A.56.-.-), encoded by bin27.fa_assembly.RAST.CDS.350 and bin27.fa_assembly.RAST.CDS.350_mRNA.
- H2O [cytosol] + ATP [cytosol] + Pb [cytosol] => ADP [cytosol] + Phosphate [cytosol] + H+ [cytosol] + Pb [extracellular space]. Lead (Pb+2) ABC transporter, encoded by bin27.fa_assembly.RAST.CDS.987 and bin27.fa_assembly.RAST.CDS.855.
- H2O [cytosol] + ATP [cytosol] + L-alanylglycine [extracellular space] => ADP [cytosol] + Phosphate [cytosol] + H+ [cytosol] + L-alanylglycine [cytosol]. oligopeptide-transporting ATPase (EC 3.6.3.23), encoded by bin27.fa_assembly.RAST.CDS.704 and bin27.fa_assembly.RAST.CDS.704_mRNA.
- H2O [cytosol] + ATP [cytosol] + ala-L-Thr-L [extracellular space] => ADP [cytosol] + Phosphate [cytosol] + H+ [cytosol] + ala-L-Thr-L [cytosol]. Dipeptide transport via ABC system (ala-thr) (EC 3.A.1.5.-), encoded by bin27.fa_assembly.RAST.CDS.704 and bin27.fa_assembly.RAST.CDS.704_mRNA.
- PPi [cytosol] + H+ [cytosol] => PPi [extracellular space] + H+ [extracellular space]. phosphate ABC transporter permease protein, encoded by bin27.fa_assembly.RAST.CDS.1087 and bin27.fa_assembly.RAST.CDS.1087_mRNA.
- H2O [cytosol] + ATP [cytosol] + ala-L-glu-L [extracellular space] => ADP [cytosol] + Phosphate [cytosol] + H+ [cytosol] + ala-L-glu-L [cytosol]. Dipeptide transport via ABC system (ala-glu) (EC 3.A.1.5.-), encoded by bin27.fa_assembly.RAST.CDS.704 and bin27.fa_assembly.RAST.CDS.704_mRNA.
- H2O [cytosol] + ATP [cytosol] + Cd2+ [cytosol] => ADP [cytosol] + Phosphate [cytosol] + H+ [cytosol] + Cd2+ [extracellular space]. Cadmium-translocating P-type ATPase (EC 3.6.3.3, 3.6.3.46), encoded by bin27.fa_assembly.RAST.CDS.987 and bin27.fa_assembly.RAST.CDS.855.
- H+ [extracellular space] + Inosine [extracellular space] <=> H+ [cytosol] + Inosine [cytosol]. INSt2r, encoded by bin27.fa_assembly.RAST.CDS.853 and bin27.fa_assembly.RAST.CDS.853_mRNA.
- L-Glutamate [extracellular space] + Na+ [extracellular space] <=> L-Glutamate [cytosol] + Na+ [cytosol]. Na+/glutamate symport, encoded by bin27.fa_assembly.RAST.CDS.1362.
- H2O [cytosol] + ATP [cytosol] + L-Leucine [extracellular space] => ADP [cytosol] + Phosphate [cytosol] + H+ [cytosol] + L-Leucine [cytosol]. nonpolar-amino-acid-transporting ATPase (EC 3.6.3.22), encoded by bin27.fa_assembly.RAST.CDS.1633 and bin27.fa_assembly.RAST.CDS.1633_mRNA.
- H+ [extracellular space] + Thymidine [extracellular space] <=> H+ [cytosol] + Thymidine [cytosol]. Transport of thymidine, extracellular, encoded by bin27.fa_assembly.RAST.CDS.853 and bin27.fa_assembly.RAST.CDS.853_mRNA.
- H2O [cytosol] + ATP [cytosol] + Cys-Gly [extracellular space] => ADP [cytosol] + Phosphate [cytosol] + H+ [cytosol] + Cys-Gly [cytosol]. oligopeptide-transporting ATPase (EC 3.6.3.23), encoded by bin27.fa_assembly.RAST.CDS.704 and bin27.fa_assembly.RAST.CDS.704_mRNA.
- H2O [cytosol] + ATP [cytosol] + Gly-Met [extracellular space] => ADP [cytosol] + Phosphate [cytosol] + H+ [cytosol] + Gly-Met [cytosol]. oligopeptide-transporting ATPase (EC 3.6.3.23), encoded by bin27.fa_assembly.RAST.CDS.704 and bin27.fa_assembly.RAST.CDS.704_mRNA.
- H2O [cytosol] + ATP [cytosol] + ala-L-asp-L [extracellular space] => ADP [cytosol] + Phosphate [cytosol] + H+ [cytosol] + ala-L-asp-L [cytosol]. oligopeptide-transporting ATPase (EC 3.6.3.23), encoded by bin27.fa_assembly.RAST.CDS.704 and bin27.fa_assembly.RAST.CDS.704_mRNA.
- H2O [cytosol] + ATP [cytosol] + Gly-Phe [extracellular space] => ADP [cytosol] + Phosphate [cytosol] + H+ [cytosol] + Gly-Phe [cytosol]. Gly-Phe ABC transporters (EC 3.A.1.5.-), encoded by bin27.fa_assembly.RAST.CDS.704 and bin27.fa_assembly.RAST.CDS.704_mRNA.
- H2O [cytosol] + ATP [cytosol] + Gly-Cys [extracellular space] => ADP [cytosol] + Phosphate [cytosol] + H+ [cytosol] + Gly-Cys [cytosol]. Gly-Cys ABC transporters (EC 3.A.1.5.-), encoded by bin27.fa_assembly.RAST.CDS.1237 and bin27.fa_assembly.RAST.CDS.704 and bin27.fa_assembly.RAST.CDS.1236 and bin27.fa_assembly.RAST.CDS.704_mRNA.
- H2O [cytosol] + ATP [cytosol] + Gly-Gln [extracellular space] => ADP [cytosol] + Phosphate [cytosol] + H+ [cytosol] + Gly-Gln [cytosol]. oligopeptide-transporting ATPase (EC 3.6.3.23), encoded by bin27.fa_assembly.RAST.CDS.704 and bin27.fa_assembly.RAST.CDS.704_mRNA.
- H2O [cytosol] + ATP [cytosol] + Vitamin B12r [extracellular space] => ADP [cytosol] + Phosphate [cytosol] + H+ [cytosol] + Vitamin B12r [cytosol]. ATP phosphohydrolase (vitamin B12-importing) (EC 3.6.3.33), encoded by bin27.fa_assembly.RAST.CDS.270_mRNA and bin27.fa_assembly.RAST.CDS.273_mRNA and bin27.fa_assembly.RAST.CDS.270 and bin27.fa_assembly.RAST.CDS.273.
- H2O [cytosol] + ATP [cytosol] + Gly-Tyr [extracellular space] => ADP [cytosol] + Phosphate [cytosol] + H+ [cytosol] + Gly-Tyr [cytosol]. Gly-Try ABC transporters (EC 3.A.1.5.-), encoded by bin27.fa_assembly.RAST.CDS.704 and bin27.fa_assembly.RAST.CDS.704_mRNA.
- H2O [cytosol] + ATP [cytosol] + Ala-Leu [extracellular space] => ADP [cytosol] + Phosphate [cytosol] + H+ [cytosol] + Ala-Leu [cytosol]. oligopeptide-transporting ATPase (EC 3.6.3.23), encoded by bin27.fa_assembly.RAST.CDS.704 and bin27.fa_assembly.RAST.CDS.704_mRNA.
- H+ [extracellular space] + D-Malate [extracellular space] <=> H+ [cytosol] + D-Malate [cytosol]. D-malate transport in via proton symport, encoded by bin27.fa_assembly.RAST.CDS.350 and bin27.fa_assembly.RAST.CDS.350_mRNA.
- H2O [cytosol] + ATP [cytosol] + gly-asp-L [extracellular space] => ADP [cytosol] + Phosphate [cytosol] + H+ [cytosol] + gly-asp-L [cytosol]. oligopeptide-transporting ATPase (EC 3.6.3.23), encoded by bin27.fa_assembly.RAST.CDS.704 and bin27.fa_assembly.RAST.CDS.704_mRNA.
- D-Glucose [extracellular space] + Phosphoenolpyruvate [cytosol] => Pyruvate [cytosol] + D-glucose-6-phosphate [cytosol]. D-glucose transport via PEP:Pyr PTS, encoded by bin27.fa_assembly.RAST.CDS.502 and bin27.fa_assembly.RAST.CDS.502_mRNA.
- Phosphate [extracellular space] + 3 Na+ [extracellular space] => Phosphate [cytosol] + 3 Na+ [cytosol]. phosphate transport in/out via three Na+ symporter (EC 2.A.58.-.-), encoded by bin27.fa_assembly.RAST.CDS.333 and bin27.fa_assembly.RAST.CDS.333_mRNA.
- H2O [cytosol] + ATP [cytosol] + gly-pro-L [extracellular space] => ADP [cytosol] + Phosphate [cytosol] + H+ [cytosol] + gly-pro-L [cytosol]. Dipeptide transport via ABC system (gly-pro-L) (EC 3.A.1.5.-), encoded by bin27.fa_assembly.RAST.CDS.704 and bin27.fa_assembly.RAST.CDS.704_mRNA.
- H2O [cytosol] + ATP [cytosol] + Gly-Leu [extracellular space] => ADP [cytosol] + Phosphate [cytosol] + H+ [cytosol] + Gly-Leu [cytosol]. Gly-Leu ABC transporters (EC 3.A.1.5.-), encoded by bin27.fa_assembly.RAST.CDS.704 and bin27.fa_assembly.RAST.CDS.704_mRNA.
- H2O [cytosol] + ATP [cytosol] + Vitamin B12 [extracellular space] => ADP [cytosol] + Phosphate [cytosol] + H+ [cytosol] + Vitamin B12 [cytosol]. Vitamin ABC transport, encoded by bin27.fa_assembly.RAST.CDS.271 and bin27.fa_assembly.RAST.CDS.270_mRNA and bin27.fa_assembly.RAST.CDS.270 and bin27.fa_assembly.RAST.CDS.273_mRNA and bin27.fa_assembly.RAST.CDS.273.
- H2O [cytosol] + ATP [cytosol] + gly-glu-L [extracellular space] => ADP [cytosol] + Phosphate [cytosol] + H+ [cytosol] + gly-glu-L [cytosol]. Dipeptide transport via ABC system (gly-glu), encoded by bin27.fa_assembly.RAST.CDS.704 and bin27.fa_assembly.RAST.CDS.704_mRNA.
- H2O [cytosol] + ATP [cytosol] + Ala-Gln [extracellular space] => ADP [cytosol] + Phosphate [cytosol] + H+ [cytosol] + Ala-Gln [cytosol]. oligopeptide-transporting ATPase (EC 3.6.3.23), encoded by bin27.fa_assembly.RAST.CDS.704 and bin27.fa_assembly.RAST.CDS.704_mRNA.
- H2O [cytosol] + ATP [cytosol] + met-L-ala-L [extracellular space] => ADP [cytosol] + Phosphate [cytosol] + H+ [cytosol] + met-L-ala-L [cytosol]. Dipeptide transport via ABC system (met-ala) (EC 3.A.1.5.-), encoded by bin27.fa_assembly.RAST.CDS.704 and bin27.fa_assembly.RAST.CDS.704_mRNA.
- H2O [cytosol] + ATP [cytosol] + L-Valine [extracellular space] => ADP [cytosol] + Phosphate [cytosol] + H+ [cytosol] + L-Valine [cytosol]. nonpolar-amino-acid-transporting ATPase (EC 3.6.3.22), encoded by bin27.fa_assembly.RAST.CDS.1633 and bin27.fa_assembly.RAST.CDS.1633_mRNA.
- H2O [cytosol] + ATP [cytosol] + gly-asn-L [extracellular space] => ADP [cytosol] + Phosphate [cytosol] + H+ [cytosol] + gly-asn-L [cytosol]. Dipeptide transport via ABC system (gly-asn) (EC 3.A.1.5.-), encoded by bin27.fa_assembly.RAST.CDS.704 and bin27.fa_assembly.RAST.CDS.704_mRNA.
- H2O [cytosol] + ATP [cytosol] + Ala-His [extracellular space] => ADP [cytosol] + Phosphate [cytosol] + H+ [cytosol] + Ala-His [cytosol]. oligopeptide-transporting ATPase (EC 3.6.3.23), encoded by bin27.fa_assembly.RAST.CDS.704 and bin27.fa_assembly.RAST.CDS.704_mRNA.
- H+ [extracellular space] + Tetrathionate [extracellular space] <=> H+ [cytosol] + Tetrathionate [cytosol]. Tetrathionate transport in via proton symport, no gene assigned.
- Formate [extracellular space] + H+ [extracellular space] <=> Formate [cytosol] + H+ [cytosol]. formate transport in via proton symport, no gene assigned.
- H2O [cytosol] + ATP [cytosol] + fe3 [extracellular space] => ADP [cytosol] + Phosphate [cytosol] + H+ [cytosol] + fe3 [cytosol]. ATP phosphohydrolase (ferric-ion-transporting) (EC 3.6.3.30), no gene assigned.
- n-Butanol [cytosol] <=> n-Butanol [extracellular space]. TrnRxn_cpd03662, no gene assigned.
- H+ [extracellular space] + D-Lactate [extracellular space] <=> H+ [cytosol] + D-Lactate [cytosol]. D-lactate transport via proton symport (periplasm), no gene assigned.
- H+ [extracellular space] + Nitrite [extracellular space] => Nitrite [cytosol] + H+ [cytosol]. nitrite transport in via proton symport, reversible, no gene assigned.
- H+ [extracellular space] + 4-Hydroxybenzoate [extracellular space] => 4-Hydroxybenzoate [cytosol] + H+ [cytosol]. 4-Hydroxybenzoate transport via proton symport, no gene assigned.
- AMP [extracellular space] + H+ [extracellular space] => AMP [cytosol] + H+ [cytosol]. AMP transport in/out via proton symport, no gene assigned.
- GSH [extracellular space] + H+ [extracellular space] => GSH [cytosol] + H+ [cytosol]. Glutathione transport via proton symport, no gene assigned.
- H+ [extracellular space] + Citrate [extracellular space] + Co2+ [extracellular space] => H+ [cytosol] + Citrate [cytosol] + Co2+ [cytosol]. citrate transport in via Co complex, no gene assigned.
- 2 H+ [cytosol] + N-Acetyl-L-glutamate [cytosol] => 2 H+ [extracellular space] + N-Acetyl-L-glutamate [extracellular space]. N-Acetyl-L-glutamate transport via proton symport, no gene assigned.
- H+ [extracellular space] + Riboflavin [extracellular space] => H+ [cytosol] + Riboflavin [cytosol]. riboflavin transport in via proton symport, no gene assigned.
- H+ [extracellular space] + Chorismate [extracellular space] => H+ [cytosol] + Chorismate [cytosol]. chorismate transport in/out via proton symport, no gene assigned.
- Mn2+ [extracellular space] + H+ [extracellular space] + Citrate [extracellular space] => Mn2+ [cytosol] + H+ [cytosol] + Citrate [cytosol]. citrate transport in via Mn complex, no gene assigned.
- H+ [extracellular space] + Citrate [extracellular space] + Mg [extracellular space] => H+ [cytosol] + Citrate [cytosol] + Mg [cytosol]. Citrate-Mg2+:H+ symporter, no gene assigned.
- H+ [extracellular space] + Folate [extracellular space] => H+ [cytosol] + Folate [cytosol]. folate transport via proton simport, no gene assigned.
- H+ [extracellular space] + GMP [extracellular space] => H+ [cytosol] + GMP [cytosol]. GMP transport via proton symport, no gene assigned.
- H2O [cytosol] + ATP [cytosol] + Ca2+ [cytosol] => ADP [cytosol] + Phosphate [cytosol] + Ca2+ [extracellular space] + H+ [cytosol]. calcium efflux  via ABC system (EC 3.6.3.-, 3.6.3.8), encoded by bin27.fa_assembly.RAST.CDS.1883 and bin27.fa_assembly.RAST.CDS.1883_mRNA.
- Ca2+ [extracellular space] + H+ [extracellular space] + Citrate [extracellular space] => Ca2+ [cytosol] + H+ [cytosol] + Citrate [cytosol]. citrate-Ca2+:H+ symporter, no gene assigned.
- H2O [cytosol] + ATP [cytosol] + Cu2+ [extracellular space] => ADP [cytosol] + Phosphate [cytosol] + Cu2+ [cytosol] + H+ [cytosol]. Copper transport via ABC system, encoded by bin27.fa_assembly.RAST.CDS.987 and bin27.fa_assembly.RAST.CDS.855.
- H2O [cytosol] + ATP [cytosol] + Cu2+ [cytosol] => ADP [cytosol] + Phosphate [cytosol] + Cu2+ [extracellular space] + H+ [cytosol]. Copper-transporting ATPase (EC 3.6.3.4, 3.6.3.-), encoded by bin27.fa_assembly.RAST.CDS.987 and bin27.fa_assembly.RAST.CDS.855.
- 0.5 O2 [cytosol] + 4 H+ [cytosol] + cytochrome-bd-red [cytosol] => H2O [cytosol] + 2 H+ [extracellular space] + cytochrome-bd-ox [cytosol]. cytochrome-bd oxidase (2 protons translocated), encoded by bin27.fa_assembly.RAST.CDS.771 and bin27.fa_assembly.RAST.CDS.771_mRNA.
- Ubiquinol-8 [cytosol] + cytochrome-bd-ox [cytosol] => 2 H+ [extracellular space] + Ubiquinone-8 [cytosol] + cytochrome-bd-red [cytosol]. cytochrome-bd reductase (ubiquinol: 2 protons), encoded by bin27.fa_assembly.RAST.CDS.771 and bin27.fa_assembly.RAST.CDS.771_mRNA.
- Menaquinol 8 [cytosol] + cytochrome-bd-ox [cytosol] => 2 H+ [extracellular space] + Menaquinone 8 [cytosol] + cytochrome-bd-red [cytosol]. cytochrome-bd reductase (menaquinol: 2 protons), encoded by bin27.fa_assembly.RAST.CDS.771 and bin27.fa_assembly.RAST.CDS.771_mRNA.

Subsystem: Transport